GDP-D-glycero-alpha-D-manno-heptose biosynthesis in Lachnospiraceae bacterium
Subsystem of Generated by homology with MetaCyc database (JunGeng/Microbiota-D3), a genome-scale metabolic model of Lachnospiraceae bacterium. It holds 3 reactions and 5 genes.

1. D-sedoheptulose 7-phosphate isomerase, EC 5.3.1.28
   Sedoheptulose7-phosphate => D-glycero-D-manno-heptose 7-phosphate  (system)
   Genes: WP_009251189.1

2. D-glycero-alpha-D-manno-heptose-7-phosphate kinase, EC 2.7.1.168
   ATP + D-glycero-D-manno-heptose 7-phosphate => ADP + D-glycero-alpha-D-manno-heptose 1,7-bisphosphate + H+  (system)
   Genes: WP_009252537.1 or WP_009252563.1 or WP_009255520.1

3. D-glycero-alpha-D-manno-heptose 1,7-bisphosphate 7-phosphatase, EC 3.1.3.83
   D-glycero-alpha-D-manno-heptose 1,7-bisphosphate + H2O => D-glycero-alpha-D-manno-heptose 1-phosphate + phosphate  (system)
   Genes: WP_025483459.1

Genes: WP_009251189.1, WP_025483459.1, WP_009252537.1, WP_009252563.1, WP_009255520.1